One subsystem of AAA041L13 (celawson87/reverseEcology), a genome-scale metabolic model of an organism or community that the file does not name: 8 reactions and 7 genes.
The model file names no subsystems; reactions are grouped by the subsystem or pathway that their identifiers have in BiGG, VMH, KEGG or MetaCyc, so a group may be only a fragment of its pathway.

reaction | equation | compartment | EC | gene rule | PMID
3-Carboxy-3-hydroxy-4-methylpentanoate 3-methyl-2-oxobutanoate-lyase | H2O + Acetyl-CoA + 3-Methyl-2-oxobutanoate → CoA + H+ + 2-Isopropylmalate | cytosol | 2.3.3.13, 4.1.3.12 | AAA041L13_CDS_1670 | -
2-Isopropylmalate hydro-lyase | 2-Isopropylmalate ⇌ H2O + 2-Isopropylmaleate | cytosol | 4.2.1.33 | AAA041L13_CDS_1740 or AAA041L13_CDS_1741 | -
3-Isopropylmalate hydro-lyase | 3-Isopropylmalate ⇌ H2O + 2-Isopropylmaleate | cytosol | 4.2.1.33 | AAA041L13_CDS_1741 and AAA041L13_CDS_1740 | -
2 3 Dihydroxy 3 methylpentanoate hydro lyase | 2,3-Dihydroxy-3-methylvalerate → H2O + 3MOP | cytosol | 4.2.1.9 | AAA041L13_CDS_2676 | -
3-Isopropylmalate:NAD+ oxidoreductase | NAD + 3-Isopropylmalate ⇌ NADH + H+ + 2-isopropyl-3-oxosuccinate | cytosol | 1.1.1.85 | AAA041L13_CDS_2370 | -
2 3 Dihydroxy 3 methylpentanoate NADP oxidoreductase | NADP + 2,3-Dihydroxy-3-methylvalerate ⇌ NADPH + H+ + (R)-3-Hydroxy-3-methyl-2-oxopentanoate | cytosol | 1.1.1.86 | AAA041L13_CDS_2679 or AAA041L13_CDS_2368 | -
(S)-2-Aceto-2-hydroxybutanoate:NADP+ oxidoreductase (isomerizing) | 2-Aceto-2-hydroxybutanoate ⇌ (R)-3-Hydroxy-3-methyl-2-oxopentanoate | cytosol | 1.1.1.86, 5.4.99.3 | AAA041L13_CDS_2679 or AAA041L13_CDS_2368 | -
2 3 Dihydroxy 3 methylbutanoate NADP oxidoreductase | NADP + 2,3-Dihydroxy-isovalerate ⇌ NADPH + H+ + 2-Oxo-3-hydroxyisovalerate | cytosol | 1.1.1.86 | AAA041L13_CDS_2679 or AAA041L13_CDS_2368 | -

Subsystem: Valine, leucine and isoleucine biosynthesis